Reactions with no subsystem in Saccharomyces cerevisiae S288C (part 9 of 121)
Subsystem of modelSCE_Hemoglobin (edkerk/pcSecYeastSpecies), a genome-scale metabolic model of Saccharomyces cerevisiae S288C. It holds 21256 reactions and 874 genes.

1648. YAL053W M9 cycle accumulation
   YAL053W_M9_misf -> YAL053W_M9_misf2  (endoplasmic reticulum)

1649. YAL053W M9 cycle accumulation sec acc kar2p complex
   200 H2O + 200 ATP + YAL053W_M9_misf2 -> 200 H+ + 200 phosphate + 200 ADP + YAL053W_M9_misfolding_acc  (endoplasmic reticulum)

1650. YAR071W_ERNG_NG_OSTC_complex ER N-glycosylation
   10 Glucose(3)Mannose(9)GlucoseNAc(2)-PP-dolichol + YAR071W -> 10 dolichyl phosphate + YAR071W_G3M9  (endoplasmic reticulum)

1651. YAR071W_ERNG_FLI_NG_Cwh41p_complex ER Glycan trimming I
   10 H2O + YAR071W_G3M9 -> 10 D-glucose + YAR071W_G2M9  (endoplasmic reticulum)

1652. YAR071W_ERNG_FLII_NG_Rot2p_complex ER Glycan trimming II
   10 H2O + YAR071W_G2M9 -> 10 D-glucose + YAR071W_G1M9  (endoplasmic reticulum)

1653. YAR071W_ERNG_FLIII_NG_Rot2p_complex ER Glycan trimming III
   10 H2O + YAR071W_G1M9 -> 10 D-glucose + YAR071W_M9  (endoplasmic reticulum)

1654. YAR071W_ERNG_FLIV_NG_Mns1p_complex ER demanosylation I
   10 H2O + YAR071W_M9 -> 10 D-mannose + YAR071W_M8  (endoplasmic reticulum)

1655. YAR071W_M8_s_COPII_normal_ERGL1A_sec_Sec12p_Sar1p_Sec23p_Sec24p_Erv29p_Bet1p_Bos1p_complex Pre budding complex forming for soluble proteins
   H2O + GTP + YAR071W_M8 -> H+ + phosphate + GDP + YAR071W_M8_COP_coated  (endoplasmic reticulum)

1656. YAR071W M9 ERAD misfold sec Kar2p complex
   12 H2O + 12 ATP + YAR071W_M9 -> 12 H+ + 12 phosphate + 12 ADP + YAR071W_M9_misf  (endoplasmic reticulum)

1657. YAR071W M9 ERAD2B
   YAR071W_M9_misf -> YAR071W_M9_misf_G1  (endoplasmic reticulum)

1658. YAR071W_M9_ER demanosylation_s_ERAD3A_sec_Mns1p_complex
   10 H2O + YAR071W_M9_misf_G1 -> 10 D-mannose + YAR071W_M9_misf_G2  (endoplasmic reticulum)

1659. YAR071W_M9_ERNG_FL_NG_Htm1p_Pdi1P complex ER demanosylation
   10 H2O + YAR071W_M9_misf_G2 -> 10 D-mannose + YAR071W_M9_misf_G3  (endoplasmic reticulum)

1660. YAR071W M9 GPImisfoldII
   YAR071W_M9_misf_G3 -> YAR071W_M9_misf_G4  (endoplasmic reticulum)

1661. YAR071W_M9_Survaliancecplx formation of misfoled protein_Yos9p_Hrd3p_Hrd1p_Usa1p_Der1p
   YAR071W_M9_misf_G4 -> YAR071W_M9_misf_G5  (endoplasmic reticulum)

1662. YAR071W M9 cycle accumulation
   YAR071W_M9_misf -> YAR071W_M9_misf2  (endoplasmic reticulum)

1663. YAR071W M9 cycle accumulation sec acc kar2p complex
   120 H2O + 120 ATP + YAR071W_M9_misf2 -> 120 H+ + 120 phosphate + 120 ADP + YAR071W_M9_misfolding_acc  (endoplasmic reticulum)

1664. YBR036C_ERNG_NG_OSTC_complex ER N-glycosylation
   2 Glucose(3)Mannose(9)GlucoseNAc(2)-PP-dolichol + YBR036C -> 2 dolichyl phosphate + YBR036C_G3M9  (endoplasmic reticulum)

1665. YBR036C_ERNG_FLI_NG_Cwh41p_complex ER Glycan trimming I
   2 H2O + YBR036C_G3M9 -> 2 D-glucose + YBR036C_G2M9  (endoplasmic reticulum)

1666. YBR036C_ERNG_FLII_NG_Rot2p_complex ER Glycan trimming II
   2 H2O + YBR036C_G2M9 -> 2 D-glucose + YBR036C_G1M9  (endoplasmic reticulum)

1667. YBR036C_ERNG_FLIII_NG_Rot2p_complex ER Glycan trimming III
   2 H2O + YBR036C_G1M9 -> 2 D-glucose + YBR036C_M9  (endoplasmic reticulum)

1668. YBR036C_ERNG_FLIV_NG_Mns1p_complex ER demanosylation I
   2 H2O + YBR036C_M9 -> 2 D-mannose + YBR036C_M8  (endoplasmic reticulum)

1669. YBR036C_M8_COPII_TransM_ERGL1B_sec_Sec12p_Sar1p_Sec23p_Sec24p_Bet1p_Bos1p_complex Pre budding complex forming for soluble proteins
   H2O + GTP + YBR036C_M8 -> H+ + phosphate + GDP + YBR036C_M8_COP_coated  (endoplasmic reticulum)

1670. YBR036C M9 ERAD misfold sec Kar2p complex
   10 H2O + 10 ATP + YBR036C_M9 -> 10 H+ + 10 phosphate + 10 ADP + YBR036C_M9_misf  (endoplasmic reticulum)

1671. YBR036C M9 ERAD2B
   YBR036C_M9_misf -> YBR036C_M9_misf_G1  (endoplasmic reticulum)

1672. YBR036C_M9_ER demanosylation_s_ERAD3A_sec_Mns1p_complex
   2 H2O + YBR036C_M9_misf_G1 -> 2 D-mannose + YBR036C_M9_misf_G2  (endoplasmic reticulum)

1673. YBR036C_M9_ERNG_FL_NG_Htm1p_Pdi1P complex ER demanosylation
   2 H2O + YBR036C_M9_misf_G2 -> 2 D-mannose + YBR036C_M9_misf_G3  (endoplasmic reticulum)

1674. YBR036C M9 GPImisfoldII
   YBR036C_M9_misf_G3 -> YBR036C_M9_misf_G4  (endoplasmic reticulum)

1675. YBR036C M9 sec Cue1p Ubc6p Ubc7p Hrd1p Hrd3p Der1p complex
   YBR036C_M9_misf_G4 -> YBR036C_M9_misf_G5  (endoplasmic reticulum)

1676. YBR036C M9 ERADM2 sec Cue1p Ubc6p Ubc7p Doa10p complex
   YBR036C_M9_misf_G4 -> YBR036C_M9_misf_G5  (endoplasmic reticulum)

1677. YBR036C M9 cycle accumulation
   YBR036C_M9_misf -> YBR036C_M9_misf2  (endoplasmic reticulum)

1678. YBR036C M9 cycle accumulation sec acc kar2p complex
   100 H2O + 100 ATP + YBR036C_M9_misf2 -> 100 H+ + 100 phosphate + 100 ADP + YBR036C_M9_misfolding_acc  (endoplasmic reticulum)

1679. YBR038W_ERNG_NG_OSTC_complex ER N-glycosylation
   3 Glucose(3)Mannose(9)GlucoseNAc(2)-PP-dolichol + YBR038W -> 3 dolichyl phosphate + YBR038W_G3M9  (endoplasmic reticulum)

1680. YBR038W_ERNG_FLI_NG_Cwh41p_complex ER Glycan trimming I
   3 H2O + YBR038W_G3M9 -> 3 D-glucose + YBR038W_G2M9  (endoplasmic reticulum)

1681. YBR038W_ERNG_FLII_NG_Rot2p_complex ER Glycan trimming II
   3 H2O + YBR038W_G2M9 -> 3 D-glucose + YBR038W_G1M9  (endoplasmic reticulum)

1682. YBR038W_ERNG_FLIII_NG_Rot2p_complex ER Glycan trimming III
   3 H2O + YBR038W_G1M9 -> 3 D-glucose + YBR038W_M9  (endoplasmic reticulum)

1683. YBR038W_ERNG_FLIV_NG_Mns1p_complex ER demanosylation I
   3 H2O + YBR038W_M9 -> 3 D-mannose + YBR038W_M8  (endoplasmic reticulum)

1684. YBR038W_M8_COPII_TransM_ERGL1B_sec_Sec12p_Sar1p_Sec23p_Sec24p_Bet1p_Bos1p_complex Pre budding complex forming for soluble proteins
   H2O + GTP + YBR038W_M8 -> H+ + phosphate + GDP + YBR038W_M8_COP_coated  (endoplasmic reticulum)

1685. YBR038W M9 ERAD misfold sec Kar2p complex
   24 H2O + 24 ATP + YBR038W_M9 -> 24 H+ + 24 phosphate + 24 ADP + YBR038W_M9_misf  (endoplasmic reticulum)

1686. YBR038W M9 ERAD2B
   YBR038W_M9_misf -> YBR038W_M9_misf_G1  (endoplasmic reticulum)

1687. YBR038W_M9_ER demanosylation_s_ERAD3A_sec_Mns1p_complex
   3 H2O + YBR038W_M9_misf_G1 -> 3 D-mannose + YBR038W_M9_misf_G2  (endoplasmic reticulum)

1688. YBR038W_M9_ERNG_FL_NG_Htm1p_Pdi1P complex ER demanosylation
   3 H2O + YBR038W_M9_misf_G2 -> 3 D-mannose + YBR038W_M9_misf_G3  (endoplasmic reticulum)

1689. YBR038W M9 GPImisfoldII
   YBR038W_M9_misf_G3 -> YBR038W_M9_misf_G4  (endoplasmic reticulum)

1690. YBR038W_M9_Survaliancecplx formation of misfoled protein_Yos9p_Hrd3p_Hrd1p_Usa1p_Der1p
   YBR038W_M9_misf_G4 -> YBR038W_M9_misf_G5  (endoplasmic reticulum)

1691. YBR038W M9 cycle accumulation
   YBR038W_M9_misf -> YBR038W_M9_misf2  (endoplasmic reticulum)

1692. YBR038W M9 cycle accumulation sec acc kar2p complex
   240 H2O + 240 ATP + YBR038W_M9_misf2 -> 240 H+ + 240 phosphate + 240 ADP + YBR038W_M9_misfolding_acc  (endoplasmic reticulum)

1693. YBR041W_ERNG_NG_OSTC_complex ER N-glycosylation
   4 Glucose(3)Mannose(9)GlucoseNAc(2)-PP-dolichol + YBR041W -> 4 dolichyl phosphate + YBR041W_G3M9  (endoplasmic reticulum)

1694. YBR041W_ERNG_FLI_NG_Cwh41p_complex ER Glycan trimming I
   4 H2O + YBR041W_G3M9 -> 4 D-glucose + YBR041W_G2M9  (endoplasmic reticulum)

1695. YBR041W_ERNG_FLII_NG_Rot2p_complex ER Glycan trimming II
   4 H2O + YBR041W_G2M9 -> 4 D-glucose + YBR041W_G1M9  (endoplasmic reticulum)

1696. YBR041W_ERNG_FLIII_NG_Rot2p_complex ER Glycan trimming III
   4 H2O + YBR041W_G1M9 -> 4 D-glucose + YBR041W_M9  (endoplasmic reticulum)

1697. YBR041W_ERNG_FLIV_NG_Mns1p_complex ER demanosylation I
   4 H2O + YBR041W_M9 -> 4 D-mannose + YBR041W_M8  (endoplasmic reticulum)

1698. YBR041W_M8_COPII_TransM_ERGL1B_sec_Sec12p_Sar1p_Sec23p_Sec24p_Bet1p_Bos1p_complex Pre budding complex forming for soluble proteins
   H2O + GTP + YBR041W_M8 -> H+ + phosphate + GDP + YBR041W_M8_COP_coated  (endoplasmic reticulum)

1699. YBR041W M9 ERAD misfold sec Kar2p complex
   17 H2O + 17 ATP + YBR041W_M9 -> 17 H+ + 17 phosphate + 17 ADP + YBR041W_M9_misf  (endoplasmic reticulum)

1700. YBR041W M9 ERAD2B
   YBR041W_M9_misf -> YBR041W_M9_misf_G1  (endoplasmic reticulum)

1701. YBR041W_M9_ER demanosylation_s_ERAD3A_sec_Mns1p_complex
   4 H2O + YBR041W_M9_misf_G1 -> 4 D-mannose + YBR041W_M9_misf_G2  (endoplasmic reticulum)

1702. YBR041W_M9_ERNG_FL_NG_Htm1p_Pdi1P complex ER demanosylation
   4 H2O + YBR041W_M9_misf_G2 -> 4 D-mannose + YBR041W_M9_misf_G3  (endoplasmic reticulum)

1703. YBR041W M9 GPImisfoldII
   YBR041W_M9_misf_G3 -> YBR041W_M9_misf_G4  (endoplasmic reticulum)

1704. YBR041W_M9_Survaliancecplx formation of misfoled protein_Yos9p_Hrd3p_Hrd1p_Usa1p_Der1p
   YBR041W_M9_misf_G4 -> YBR041W_M9_misf_G5  (endoplasmic reticulum)

1705. YBR041W M9 cycle accumulation
   YBR041W_M9_misf -> YBR041W_M9_misf2  (endoplasmic reticulum)

1706. YBR041W M9 cycle accumulation sec acc kar2p complex
   170 H2O + 170 ATP + YBR041W_M9_misf2 -> 170 H+ + 170 phosphate + 170 ADP + YBR041W_M9_misfolding_acc  (endoplasmic reticulum)

1707. YBR092C_ERNG_NG_OSTC_complex ER N-glycosylation
   12 Glucose(3)Mannose(9)GlucoseNAc(2)-PP-dolichol + YBR092C -> 12 dolichyl phosphate + YBR092C_G3M9  (endoplasmic reticulum)

1708. YBR092C_ERNG_FLI_NG_Cwh41p_complex ER Glycan trimming I
   12 H2O + YBR092C_G3M9 -> 12 D-glucose + YBR092C_G2M9  (endoplasmic reticulum)

1709. YBR092C_ERNG_FLII_NG_Rot2p_complex ER Glycan trimming II
   12 H2O + YBR092C_G2M9 -> 12 D-glucose + YBR092C_G1M9  (endoplasmic reticulum)

1710. YBR092C_ERNG_FLIII_NG_Rot2p_complex ER Glycan trimming III
   12 H2O + YBR092C_G1M9 -> 12 D-glucose + YBR092C_M9  (endoplasmic reticulum)

1711. YBR092C_ERNG_FLIV_NG_Mns1p_complex ER demanosylation I
   12 H2O + YBR092C_M9 -> 12 D-mannose + YBR092C_M8  (endoplasmic reticulum)

1712. YBR092C_M8_s_COPII_normal_ERGL1A_sec_Sec12p_Sar1p_Sec23p_Sec24p_Erv29p_Bet1p_Bos1p_complex Pre budding complex forming for soluble proteins
   H2O + GTP + YBR092C_M8 -> H+ + phosphate + GDP + YBR092C_M8_COP_coated  (endoplasmic reticulum)

1713. YBR092C M9 ERAD misfold sec Kar2p complex
   12 H2O + 12 ATP + YBR092C_M9 -> 12 H+ + 12 phosphate + 12 ADP + YBR092C_M9_misf  (endoplasmic reticulum)

1714. YBR092C M9 ERAD2B
   YBR092C_M9_misf -> YBR092C_M9_misf_G1  (endoplasmic reticulum)

1715. YBR092C_M9_ER demanosylation_s_ERAD3A_sec_Mns1p_complex
   12 H2O + YBR092C_M9_misf_G1 -> 12 D-mannose + YBR092C_M9_misf_G2  (endoplasmic reticulum)

1716. YBR092C_M9_ERNG_FL_NG_Htm1p_Pdi1P complex ER demanosylation
   12 H2O + YBR092C_M9_misf_G2 -> 12 D-mannose + YBR092C_M9_misf_G3  (endoplasmic reticulum)

1717. YBR092C M9 GPImisfoldII
   YBR092C_M9_misf_G3 -> YBR092C_M9_misf_G4  (endoplasmic reticulum)

1718. YBR092C_M9_Survaliancecplx formation of misfoled protein_Yos9p_Hrd3p_Hrd1p_Usa1p_Der1p
   YBR092C_M9_misf_G4 -> YBR092C_M9_misf_G5  (endoplasmic reticulum)

1719. YBR092C M9 cycle accumulation
   YBR092C_M9_misf -> YBR092C_M9_misf2  (endoplasmic reticulum)

1720. YBR092C M9 cycle accumulation sec acc kar2p complex
   120 H2O + 120 ATP + YBR092C_M9_misf2 -> 120 H+ + 120 phosphate + 120 ADP + YBR092C_M9_misfolding_acc  (endoplasmic reticulum)

1721. YBR093C_ERNG_NG_OSTC_complex ER N-glycosylation
   12 Glucose(3)Mannose(9)GlucoseNAc(2)-PP-dolichol + YBR093C -> 12 dolichyl phosphate + YBR093C_G3M9  (endoplasmic reticulum)

1722. YBR093C_ERNG_FLI_NG_Cwh41p_complex ER Glycan trimming I
   12 H2O + YBR093C_G3M9 -> 12 D-glucose + YBR093C_G2M9  (endoplasmic reticulum)

1723. YBR093C_ERNG_FLII_NG_Rot2p_complex ER Glycan trimming II
   12 H2O + YBR093C_G2M9 -> 12 D-glucose + YBR093C_G1M9  (endoplasmic reticulum)

1724. YBR093C_ERNG_FLIII_NG_Rot2p_complex ER Glycan trimming III
   12 H2O + YBR093C_G1M9 -> 12 D-glucose + YBR093C_M9  (endoplasmic reticulum)

1725. YBR093C_ERNG_FLIV_NG_Mns1p_complex ER demanosylation I
   12 H2O + YBR093C_M9 -> 12 D-mannose + YBR093C_M8  (endoplasmic reticulum)

1726. YBR093C_M8_s_COPII_normal_ERGL1A_sec_Sec12p_Sar1p_Sec23p_Sec24p_Erv29p_Bet1p_Bos1p_complex Pre budding complex forming for soluble proteins
   H2O + GTP + YBR093C_M8 -> H+ + phosphate + GDP + YBR093C_M8_COP_coated  (endoplasmic reticulum)

1727. YBR093C M9 ERAD misfold sec Kar2p complex
   12 H2O + 12 ATP + YBR093C_M9 -> 12 H+ + 12 phosphate + 12 ADP + YBR093C_M9_misf  (endoplasmic reticulum)

1728. YBR093C M9 ERAD2B
   YBR093C_M9_misf -> YBR093C_M9_misf_G1  (endoplasmic reticulum)

1729. YBR093C_M9_ER demanosylation_s_ERAD3A_sec_Mns1p_complex
   12 H2O + YBR093C_M9_misf_G1 -> 12 D-mannose + YBR093C_M9_misf_G2  (endoplasmic reticulum)

1730. YBR093C_M9_ERNG_FL_NG_Htm1p_Pdi1P complex ER demanosylation
   12 H2O + YBR093C_M9_misf_G2 -> 12 D-mannose + YBR093C_M9_misf_G3  (endoplasmic reticulum)

1731. YBR093C M9 GPImisfoldII
   YBR093C_M9_misf_G3 -> YBR093C_M9_misf_G4  (endoplasmic reticulum)

1732. YBR093C_M9_Survaliancecplx formation of misfoled protein_Yos9p_Hrd3p_Hrd1p_Usa1p_Der1p
   YBR093C_M9_misf_G4 -> YBR093C_M9_misf_G5  (endoplasmic reticulum)

1733. YBR093C M9 cycle accumulation
   YBR093C_M9_misf -> YBR093C_M9_misf2  (endoplasmic reticulum)

1734. YBR093C M9 cycle accumulation sec acc kar2p complex
   120 H2O + 120 ATP + YBR093C_M9_misf2 -> 120 H+ + 120 phosphate + 120 ADP + YBR093C_M9_misfolding_acc  (endoplasmic reticulum)

1735. YBR110W_ERNG_NG_OSTC_complex ER N-glycosylation
   3 Glucose(3)Mannose(9)GlucoseNAc(2)-PP-dolichol + YBR110W -> 3 dolichyl phosphate + YBR110W_G3M9  (endoplasmic reticulum)

1736. YBR110W_ERNG_FLI_NG_Cwh41p_complex ER Glycan trimming I
   3 H2O + YBR110W_G3M9 -> 3 D-glucose + YBR110W_G2M9  (endoplasmic reticulum)

1737. YBR110W_ERNG_FLII_NG_Rot2p_complex ER Glycan trimming II
   3 H2O + YBR110W_G2M9 -> 3 D-glucose + YBR110W_G1M9  (endoplasmic reticulum)

1738. YBR110W_ERNG_FLIII_NG_Rot2p_complex ER Glycan trimming III
   3 H2O + YBR110W_G1M9 -> 3 D-glucose + YBR110W_M9  (endoplasmic reticulum)

1739. YBR110W_ERNG_FLIV_NG_Mns1p_complex ER demanosylation I
   3 H2O + YBR110W_M9 -> 3 D-mannose + YBR110W_M8  (endoplasmic reticulum)

1740. YBR110W_M8_COPII_TransM_ERGL1B_sec_Sec12p_Sar1p_Sec23p_Sec24p_Bet1p_Bos1p_complex Pre budding complex forming for soluble proteins
   H2O + GTP + YBR110W_M8 -> H+ + phosphate + GDP + YBR110W_M8_COP_coated  (endoplasmic reticulum)

1741. YBR110W M9 ERAD misfold sec Kar2p complex
   11 H2O + 11 ATP + YBR110W_M9 -> 11 H+ + 11 phosphate + 11 ADP + YBR110W_M9_misf  (endoplasmic reticulum)

1742. YBR110W M9 ERAD2B
   YBR110W_M9_misf -> YBR110W_M9_misf_G1  (endoplasmic reticulum)

1743. YBR110W_M9_ER demanosylation_s_ERAD3A_sec_Mns1p_complex
   3 H2O + YBR110W_M9_misf_G1 -> 3 D-mannose + YBR110W_M9_misf_G2  (endoplasmic reticulum)

1744. YBR110W_M9_ERNG_FL_NG_Htm1p_Pdi1P complex ER demanosylation
   3 H2O + YBR110W_M9_misf_G2 -> 3 D-mannose + YBR110W_M9_misf_G3  (endoplasmic reticulum)

1745. YBR110W M9 GPImisfoldII
   YBR110W_M9_misf_G3 -> YBR110W_M9_misf_G4  (endoplasmic reticulum)

1746. YBR110W M9 sec Cue1p Ubc6p Ubc7p Hrd1p Hrd3p Der1p complex
   YBR110W_M9_misf_G4 -> YBR110W_M9_misf_G5  (endoplasmic reticulum)

1747. YBR110W M9 ERADM2 sec Cue1p Ubc6p Ubc7p Doa10p complex
   YBR110W_M9_misf_G4 -> YBR110W_M9_misf_G5  (endoplasmic reticulum)

1748. YBR110W M9 cycle accumulation
   YBR110W_M9_misf -> YBR110W_M9_misf2  (endoplasmic reticulum)

1749. YBR110W M9 cycle accumulation sec acc kar2p complex
   110 H2O + 110 ATP + YBR110W_M9_misf2 -> 110 H+ + 110 phosphate + 110 ADP + YBR110W_M9_misfolding_acc  (endoplasmic reticulum)

1750. YBR229C_ERNG_NG_OSTC_complex ER N-glycosylation
   11 Glucose(3)Mannose(9)GlucoseNAc(2)-PP-dolichol + YBR229C -> 11 dolichyl phosphate + YBR229C_G3M9  (endoplasmic reticulum)

1751. YBR229C_ERNG_FLI_NG_Cwh41p_complex ER Glycan trimming I
   11 H2O + YBR229C_G3M9 -> 11 D-glucose + YBR229C_G2M9  (endoplasmic reticulum)

1752. YBR229C_ERNG_FLII_NG_Rot2p_complex ER Glycan trimming II
   11 H2O + YBR229C_G2M9 -> 11 D-glucose + YBR229C_G1M9  (endoplasmic reticulum)

1753. YBR229C_ERNG_FLIII_NG_Rot2p_complex ER Glycan trimming III
   11 H2O + YBR229C_G1M9 -> 11 D-glucose + YBR229C_M9  (endoplasmic reticulum)

1754. YBR229C_ERNG_FLIV_NG_Mns1p_complex ER demanosylation I
   11 H2O + YBR229C_M9 -> 11 D-mannose + YBR229C_M8  (endoplasmic reticulum)

1755. YBR229C_M8_s_COPII_normal_ERGL1A_sec_Sec12p_Sar1p_Sec23p_Sec24p_Erv29p_Bet1p_Bos1p_complex Pre budding complex forming for soluble proteins
   H2O + GTP + YBR229C_M8 -> H+ + phosphate + GDP + YBR229C_M8_COP_coated  (endoplasmic reticulum)

1756. YBR229C M9 ERAD misfold sec Kar2p complex
   24 H2O + 24 ATP + YBR229C_M9 -> 24 H+ + 24 phosphate + 24 ADP + YBR229C_M9_misf  (endoplasmic reticulum)

1757. YBR229C M9 ERAD2B
   YBR229C_M9_misf -> YBR229C_M9_misf_G1  (endoplasmic reticulum)

1758. YBR229C_M9_ER demanosylation_s_ERAD3A_sec_Mns1p_complex
   11 H2O + YBR229C_M9_misf_G1 -> 11 D-mannose + YBR229C_M9_misf_G2  (endoplasmic reticulum)

1759. YBR229C_M9_ERNG_FL_NG_Htm1p_Pdi1P complex ER demanosylation
   11 H2O + YBR229C_M9_misf_G2 -> 11 D-mannose + YBR229C_M9_misf_G3  (endoplasmic reticulum)

1760. YBR229C M9 GPImisfoldII
   YBR229C_M9_misf_G3 -> YBR229C_M9_misf_G4  (endoplasmic reticulum)

1761. YBR229C_M9_Survaliancecplx formation of misfoled protein_Yos9p_Hrd3p_Hrd1p_Usa1p_Der1p
   YBR229C_M9_misf_G4 -> YBR229C_M9_misf_G5  (endoplasmic reticulum)

1762. YBR229C M9 cycle accumulation
   YBR229C_M9_misf -> YBR229C_M9_misf2  (endoplasmic reticulum)

1763. YBR229C M9 cycle accumulation sec acc kar2p complex
   240 H2O + 240 ATP + YBR229C_M9_misf2 -> 240 H+ + 240 phosphate + 240 ADP + YBR229C_M9_misfolding_acc  (endoplasmic reticulum)

1764. YBR241C_ERNG_NG_OSTC_complex ER N-glycosylation
   Glucose(3)Mannose(9)GlucoseNAc(2)-PP-dolichol + YBR241C -> dolichyl phosphate + YBR241C_G3M9  (endoplasmic reticulum)

1765. YBR241C_ERNG_FLI_NG_Cwh41p_complex ER Glycan trimming I
   H2O + YBR241C_G3M9 -> D-glucose + YBR241C_G2M9  (endoplasmic reticulum)

1766. YBR241C_ERNG_FLII_NG_Rot2p_complex ER Glycan trimming II
   H2O + YBR241C_G2M9 -> D-glucose + YBR241C_G1M9  (endoplasmic reticulum)

1767. YBR241C_ERNG_FLIII_NG_Rot2p_complex ER Glycan trimming III
   H2O + YBR241C_G1M9 -> D-glucose + YBR241C_M9  (endoplasmic reticulum)

1768. YBR241C_ERNG_FLIV_NG_Mns1p_complex ER demanosylation I
   H2O + YBR241C_M9 -> D-mannose + YBR241C_M8  (endoplasmic reticulum)

1769. YBR241C_M8_COPII_TransM_ERGL1B_sec_Sec12p_Sar1p_Sec23p_Sec24p_Bet1p_Bos1p_complex Pre budding complex forming for soluble proteins
   H2O + GTP + YBR241C_M8 -> H+ + phosphate + GDP + YBR241C_M8_COP_coated  (endoplasmic reticulum)

1770. YBR241C M9 ERAD misfold sec Kar2p complex
   12 H2O + 12 ATP + YBR241C_M9 -> 12 H+ + 12 phosphate + 12 ADP + YBR241C_M9_misf  (endoplasmic reticulum)

1771. YBR241C M9 ERAD2B
   YBR241C_M9_misf -> YBR241C_M9_misf_G1  (endoplasmic reticulum)

1772. YBR241C_M9_ER demanosylation_s_ERAD3A_sec_Mns1p_complex
   H2O + YBR241C_M9_misf_G1 -> D-mannose + YBR241C_M9_misf_G2  (endoplasmic reticulum)

1773. YBR241C_M9_ERNG_FL_NG_Htm1p_Pdi1P complex ER demanosylation
   H2O + YBR241C_M9_misf_G2 -> D-mannose + YBR241C_M9_misf_G3  (endoplasmic reticulum)

1774. YBR241C M9 GPImisfoldII
   YBR241C_M9_misf_G3 -> YBR241C_M9_misf_G4  (endoplasmic reticulum)

1775. YBR241C_M9_Survaliancecplx formation of misfoled protein_Yos9p_Hrd3p_Hrd1p_Usa1p_Der1p
   YBR241C_M9_misf_G4 -> YBR241C_M9_misf_G5  (endoplasmic reticulum)

1776. YBR241C M9 cycle accumulation
   YBR241C_M9_misf -> YBR241C_M9_misf2  (endoplasmic reticulum)

1777. YBR241C M9 cycle accumulation sec acc kar2p complex
   120 H2O + 120 ATP + YBR241C_M9_misf2 -> 120 H+ + 120 phosphate + 120 ADP + YBR241C_M9_misfolding_acc  (endoplasmic reticulum)

1778. YBR293W_ERNG_NG_OSTC_complex ER N-glycosylation
   Glucose(3)Mannose(9)GlucoseNAc(2)-PP-dolichol + YBR293W -> dolichyl phosphate + YBR293W_G3M9  (endoplasmic reticulum)

1779. YBR293W_ERNG_FLI_NG_Cwh41p_complex ER Glycan trimming I
   H2O + YBR293W_G3M9 -> D-glucose + YBR293W_G2M9  (endoplasmic reticulum)

1780. YBR293W_ERNG_FLII_NG_Rot2p_complex ER Glycan trimming II
   H2O + YBR293W_G2M9 -> D-glucose + YBR293W_G1M9  (endoplasmic reticulum)

1781. YBR293W_ERNG_FLIII_NG_Rot2p_complex ER Glycan trimming III
   H2O + YBR293W_G1M9 -> D-glucose + YBR293W_M9  (endoplasmic reticulum)

1782. YBR293W_ERNG_FLIV_NG_Mns1p_complex ER demanosylation I
   H2O + YBR293W_M9 -> D-mannose + YBR293W_M8  (endoplasmic reticulum)

1783. YBR293W_M8_COPII_TransM_ERGL1B_sec_Sec12p_Sar1p_Sec23p_Sec24p_Bet1p_Bos1p_complex Pre budding complex forming for soluble proteins
   H2O + GTP + YBR293W_M8 -> H+ + phosphate + GDP + YBR293W_M8_COP_coated  (endoplasmic reticulum)

1784. YBR293W M9 ERAD misfold sec Kar2p complex
   12 H2O + 12 ATP + YBR293W_M9 -> 12 H+ + 12 phosphate + 12 ADP + YBR293W_M9_misf  (endoplasmic reticulum)

1785. YBR293W M9 ERAD2B
   YBR293W_M9_misf -> YBR293W_M9_misf_G1  (endoplasmic reticulum)

1786. YBR293W_M9_ER demanosylation_s_ERAD3A_sec_Mns1p_complex
   H2O + YBR293W_M9_misf_G1 -> D-mannose + YBR293W_M9_misf_G2  (endoplasmic reticulum)

1787. YBR293W_M9_ERNG_FL_NG_Htm1p_Pdi1P complex ER demanosylation
   H2O + YBR293W_M9_misf_G2 -> D-mannose + YBR293W_M9_misf_G3  (endoplasmic reticulum)

1788. YBR293W M9 GPImisfoldII
   YBR293W_M9_misf_G3 -> YBR293W_M9_misf_G4  (endoplasmic reticulum)

1789. YBR293W_M9_Survaliancecplx formation of misfoled protein_Yos9p_Hrd3p_Hrd1p_Usa1p_Der1p
   YBR293W_M9_misf_G4 -> YBR293W_M9_misf_G5  (endoplasmic reticulum)

1790. YBR293W M9 cycle accumulation
   YBR293W_M9_misf -> YBR293W_M9_misf2  (endoplasmic reticulum)

1791. YBR293W M9 cycle accumulation sec acc kar2p complex
   120 H2O + 120 ATP + YBR293W_M9_misf2 -> 120 H+ + 120 phosphate + 120 ADP + YBR293W_M9_misfolding_acc  (endoplasmic reticulum)

1792. YBR294W_ERNG_NG_OSTC_complex ER N-glycosylation
   7 Glucose(3)Mannose(9)GlucoseNAc(2)-PP-dolichol + YBR294W -> 7 dolichyl phosphate + YBR294W_G3M9  (endoplasmic reticulum)

1793. YBR294W_ERNG_FLI_NG_Cwh41p_complex ER Glycan trimming I
   7 H2O + YBR294W_G3M9 -> 7 D-glucose + YBR294W_G2M9  (endoplasmic reticulum)

1794. YBR294W_ERNG_FLII_NG_Rot2p_complex ER Glycan trimming II
   7 H2O + YBR294W_G2M9 -> 7 D-glucose + YBR294W_G1M9  (endoplasmic reticulum)

1795. YBR294W_ERNG_FLIII_NG_Rot2p_complex ER Glycan trimming III
   7 H2O + YBR294W_G1M9 -> 7 D-glucose + YBR294W_M9  (endoplasmic reticulum)

1796. YBR294W_ERNG_FLIV_NG_Mns1p_complex ER demanosylation I
   7 H2O + YBR294W_M9 -> 7 D-mannose + YBR294W_M8  (endoplasmic reticulum)

1797. YBR294W_M8_COPII_TransM_ERGL1B_sec_Sec12p_Sar1p_Sec23p_Sec24p_Bet1p_Bos1p_complex Pre budding complex forming for soluble proteins
   H2O + GTP + YBR294W_M8 -> H+ + phosphate + GDP + YBR294W_M8_COP_coated  (endoplasmic reticulum)

1798. YBR294W M9 ERAD misfold sec Kar2p complex
   22 H2O + 22 ATP + YBR294W_M9 -> 22 H+ + 22 phosphate + 22 ADP + YBR294W_M9_misf  (endoplasmic reticulum)

1799. YBR294W M9 ERAD2B
   YBR294W_M9_misf -> YBR294W_M9_misf_G1  (endoplasmic reticulum)

1800. YBR294W_M9_ER demanosylation_s_ERAD3A_sec_Mns1p_complex
   7 H2O + YBR294W_M9_misf_G1 -> 7 D-mannose + YBR294W_M9_misf_G2  (endoplasmic reticulum)

1801. YBR294W_M9_ERNG_FL_NG_Htm1p_Pdi1P complex ER demanosylation
   7 H2O + YBR294W_M9_misf_G2 -> 7 D-mannose + YBR294W_M9_misf_G3  (endoplasmic reticulum)

1802. YBR294W M9 GPImisfoldII
   YBR294W_M9_misf_G3 -> YBR294W_M9_misf_G4  (endoplasmic reticulum)

1803. YBR294W_M9_Survaliancecplx formation of misfoled protein_Yos9p_Hrd3p_Hrd1p_Usa1p_Der1p
   YBR294W_M9_misf_G4 -> YBR294W_M9_misf_G5  (endoplasmic reticulum)

1804. YBR294W M9 cycle accumulation
   YBR294W_M9_misf -> YBR294W_M9_misf2  (endoplasmic reticulum)

1805. YBR294W M9 cycle accumulation sec acc kar2p complex
   220 H2O + 220 ATP + YBR294W_M9_misf2 -> 220 H+ + 220 phosphate + 220 ADP + YBR294W_M9_misfolding_acc  (endoplasmic reticulum)

1806. YCL043C_DSB_ERNG_NG_OSTC_complex ER N-glycosylation
   5 Glucose(3)Mannose(9)GlucoseNAc(2)-PP-dolichol + YCL043C_DSB -> 5 dolichyl phosphate + YCL043C_DSB_G3M9  (endoplasmic reticulum)

1807. YCL043C_DSB_ERNG_FLI_NG_Cwh41p_complex ER Glycan trimming I
   5 H2O + YCL043C_DSB_G3M9 -> 5 D-glucose + YCL043C_DSB_G2M9  (endoplasmic reticulum)

1808. YCL043C_DSB_ERNG_FLII_NG_Rot2p_complex ER Glycan trimming II
   5 H2O + YCL043C_DSB_G2M9 -> 5 D-glucose + YCL043C_DSB_G1M9  (endoplasmic reticulum)

1809. YCL043C_DSB_ERNG_FLIII_NG_Rot2p_complex ER Glycan trimming III
   5 H2O + YCL043C_DSB_G1M9 -> 5 D-glucose + YCL043C_DSB_M9  (endoplasmic reticulum)

1810. YCL043C_DSB_ERNG_FLIV_NG_Mns1p_complex ER demanosylation I
   5 H2O + YCL043C_DSB_M9 -> 5 D-mannose + YCL043C_DSB_M8  (endoplasmic reticulum)

1811. YCL043C_DSB_M8_s_COPII_normal_ERGL1A_sec_Sec12p_Sar1p_Sec23p_Sec24p_Erv29p_Bet1p_Bos1p_complex Pre budding complex forming for soluble proteins
   H2O + GTP + YCL043C_DSB_M8 -> H+ + phosphate + GDP + YCL043C_DSB_M8_COP_coated  (endoplasmic reticulum)

1812. YCL043C DSB M9 ERAD misfold sec Kar2p complex
   13 H2O + 13 ATP + YCL043C_DSB_M9 -> 13 H+ + 13 phosphate + 13 ADP + YCL043C_DSB_M9_misf  (endoplasmic reticulum)

1813. YCL043C DSB M9 ERAD2A sec Pdi1p complex
   4 glutathione + YCL043C_DSB_M9_misf -> 4 H+ + 2 glutathione disulfide + YCL043C_DSB_M9_misf_G1  (endoplasmic reticulum)

1814. YCL043C_DSB_M9_ER demanosylation_s_ERAD3A_sec_Mns1p_complex
   5 H2O + YCL043C_DSB_M9_misf_G1 -> 5 D-mannose + YCL043C_DSB_M9_misf_G2  (endoplasmic reticulum)

1815. YCL043C_DSB_M9_ERNG_FL_NG_Htm1p_Pdi1P complex ER demanosylation
   5 H2O + YCL043C_DSB_M9_misf_G2 -> 5 D-mannose + YCL043C_DSB_M9_misf_G3  (endoplasmic reticulum)

1816. YCL043C DSB M9 GPImisfoldII
   YCL043C_DSB_M9_misf_G3 -> YCL043C_DSB_M9_misf_G4  (endoplasmic reticulum)

1817. YCL043C_DSB_M9_Survaliancecplx formation of misfoled protein_Yos9p_Hrd3p_Hrd1p_Usa1p_Der1p
   YCL043C_DSB_M9_misf_G4 -> YCL043C_DSB_M9_misf_G5  (endoplasmic reticulum)

1818. YCL043C DSB M9 cycle accumulation sec pdi1p ero1p complex
   20 oxygen + 40 glutathione + YCL043C_DSB_M9_misf -> 20 glutathione disulfide + 20 hydrogen peroxide + YCL043C_DSB_M9_misf2  (endoplasmic reticulum)

1819. YCL043C DSB M9 cycle accumulation sec acc kar2p complex
   130 H2O + 130 ATP + YCL043C_DSB_M9_misf2 -> 130 H+ + 130 phosphate + 130 ADP + YCL043C_DSB_M9_misfolding_acc  (endoplasmic reticulum)

1820. YCL052C_ERNG_NG_OSTC_complex ER N-glycosylation
   5 Glucose(3)Mannose(9)GlucoseNAc(2)-PP-dolichol + YCL052C -> 5 dolichyl phosphate + YCL052C_G3M9  (endoplasmic reticulum)

1821. YCL052C_ERNG_FLI_NG_Cwh41p_complex ER Glycan trimming I
   5 H2O + YCL052C_G3M9 -> 5 D-glucose + YCL052C_G2M9  (endoplasmic reticulum)

1822. YCL052C_ERNG_FLII_NG_Rot2p_complex ER Glycan trimming II
   5 H2O + YCL052C_G2M9 -> 5 D-glucose + YCL052C_G1M9  (endoplasmic reticulum)

1823. YCL052C_ERNG_FLIII_NG_Rot2p_complex ER Glycan trimming III
   5 H2O + YCL052C_G1M9 -> 5 D-glucose + YCL052C_M9  (endoplasmic reticulum)

1824. YCL052C_ERNG_FLIV_NG_Mns1p_complex ER demanosylation I
   5 H2O + YCL052C_M9 -> 5 D-mannose + YCL052C_M8  (endoplasmic reticulum)

1825. YCL052C_M8_COPII_TransM_ERGL1B_sec_Sec12p_Sar1p_Sec23p_Sec24p_Bet1p_Bos1p_complex Pre budding complex forming for soluble proteins
   H2O + GTP + YCL052C_M8 -> H+ + phosphate + GDP + YCL052C_M8_COP_coated  (endoplasmic reticulum)

1826. YCL052C M9 ERAD misfold sec Kar2p complex
   10 H2O + 10 ATP + YCL052C_M9 -> 10 H+ + 10 phosphate + 10 ADP + YCL052C_M9_misf  (endoplasmic reticulum)

1827. YCL052C M9 ERAD2B
   YCL052C_M9_misf -> YCL052C_M9_misf_G1  (endoplasmic reticulum)

1828. YCL052C_M9_ER demanosylation_s_ERAD3A_sec_Mns1p_complex
   5 H2O + YCL052C_M9_misf_G1 -> 5 D-mannose + YCL052C_M9_misf_G2  (endoplasmic reticulum)

1829. YCL052C_M9_ERNG_FL_NG_Htm1p_Pdi1P complex ER demanosylation
   5 H2O + YCL052C_M9_misf_G2 -> 5 D-mannose + YCL052C_M9_misf_G3  (endoplasmic reticulum)

1830. YCL052C M9 GPImisfoldII
   YCL052C_M9_misf_G3 -> YCL052C_M9_misf_G4  (endoplasmic reticulum)

1831. YCL052C M9 sec Cue1p Ubc6p Ubc7p Hrd1p Hrd3p Der1p complex
   YCL052C_M9_misf_G4 -> YCL052C_M9_misf_G5  (endoplasmic reticulum)

1832. YCL052C M9 ERADM2 sec Cue1p Ubc6p Ubc7p Doa10p complex
   YCL052C_M9_misf_G4 -> YCL052C_M9_misf_G5  (endoplasmic reticulum)

1833. YCL052C M9 cycle accumulation
   YCL052C_M9_misf -> YCL052C_M9_misf2  (endoplasmic reticulum)

1834. YCL052C M9 cycle accumulation sec acc kar2p complex
   100 H2O + 100 ATP + YCL052C_M9_misf2 -> 100 H+ + 100 phosphate + 100 ADP + YCL052C_M9_misfolding_acc  (endoplasmic reticulum)

1835. YCL069W_ERNG_NG_OSTC_complex ER N-glycosylation
   Glucose(3)Mannose(9)GlucoseNAc(2)-PP-dolichol + YCL069W -> dolichyl phosphate + YCL069W_G3M9  (endoplasmic reticulum)

1836. YCL069W_ERNG_FLI_NG_Cwh41p_complex ER Glycan trimming I
   H2O + YCL069W_G3M9 -> D-glucose + YCL069W_G2M9  (endoplasmic reticulum)

1837. YCL069W_ERNG_FLII_NG_Rot2p_complex ER Glycan trimming II
   H2O + YCL069W_G2M9 -> D-glucose + YCL069W_G1M9  (endoplasmic reticulum)

1838. YCL069W_ERNG_FLIII_NG_Rot2p_complex ER Glycan trimming III
   H2O + YCL069W_G1M9 -> D-glucose + YCL069W_M9  (endoplasmic reticulum)

1839. YCL069W_ERNG_FLIV_NG_Mns1p_complex ER demanosylation I
   H2O + YCL069W_M9 -> D-mannose + YCL069W_M8  (endoplasmic reticulum)

1840. YCL069W_M8_COPII_TransM_ERGL1B_sec_Sec12p_Sar1p_Sec23p_Sec24p_Bet1p_Bos1p_complex Pre budding complex forming for soluble proteins
   H2O + GTP + YCL069W_M8 -> H+ + phosphate + GDP + YCL069W_M8_COP_coated  (endoplasmic reticulum)

1841. YCL069W M9 ERAD misfold sec Kar2p complex
   11 H2O + 11 ATP + YCL069W_M9 -> 11 H+ + 11 phosphate + 11 ADP + YCL069W_M9_misf  (endoplasmic reticulum)

1842. YCL069W M9 ERAD2B
   YCL069W_M9_misf -> YCL069W_M9_misf_G1  (endoplasmic reticulum)

1843. YCL069W_M9_ER demanosylation_s_ERAD3A_sec_Mns1p_complex
   H2O + YCL069W_M9_misf_G1 -> D-mannose + YCL069W_M9_misf_G2  (endoplasmic reticulum)

1844. YCL069W_M9_ERNG_FL_NG_Htm1p_Pdi1P complex ER demanosylation
   H2O + YCL069W_M9_misf_G2 -> D-mannose + YCL069W_M9_misf_G3  (endoplasmic reticulum)

1845. YCL069W M9 GPImisfoldII
   YCL069W_M9_misf_G3 -> YCL069W_M9_misf_G4  (endoplasmic reticulum)

1846. YCL069W_M9_Survaliancecplx formation of misfoled protein_Yos9p_Hrd3p_Hrd1p_Usa1p_Der1p
   YCL069W_M9_misf_G4 -> YCL069W_M9_misf_G5  (endoplasmic reticulum)

1847. YCL069W M9 cycle accumulation
   YCL069W_M9_misf -> YCL069W_M9_misf2  (endoplasmic reticulum)

1848. YCL069W M9 cycle accumulation sec acc kar2p complex
   110 H2O + 110 ATP + YCL069W_M9_misf2 -> 110 H+ + 110 phosphate + 110 ADP + YCL069W_M9_misfolding_acc  (endoplasmic reticulum)

1849. YCR011C_ERNG_NG_OSTC_complex ER N-glycosylation
   5 Glucose(3)Mannose(9)GlucoseNAc(2)-PP-dolichol + YCR011C -> 5 dolichyl phosphate + YCR011C_G3M9  (endoplasmic reticulum)

1850. YCR011C_ERNG_FLI_NG_Cwh41p_complex ER Glycan trimming I
   5 H2O + YCR011C_G3M9 -> 5 D-glucose + YCR011C_G2M9  (endoplasmic reticulum)

1851. YCR011C_ERNG_FLII_NG_Rot2p_complex ER Glycan trimming II
   5 H2O + YCR011C_G2M9 -> 5 D-glucose + YCR011C_G1M9  (endoplasmic reticulum)

1852. YCR011C_ERNG_FLIII_NG_Rot2p_complex ER Glycan trimming III
   5 H2O + YCR011C_G1M9 -> 5 D-glucose + YCR011C_M9  (endoplasmic reticulum)

1853. YCR011C_ERNG_FLIV_NG_Mns1p_complex ER demanosylation I
   5 H2O + YCR011C_M9 -> 5 D-mannose + YCR011C_M8  (endoplasmic reticulum)

1854. YCR011C_M8_COPII_TransM_ERGL1B_sec_Sec12p_Sar1p_Sec23p_Sec24p_Bet1p_Bos1p_complex Pre budding complex forming for soluble proteins
   H2O + GTP + YCR011C_M8 -> H+ + phosphate + GDP + YCR011C_M8_COP_coated  (endoplasmic reticulum)

1855. YCR011C M9 ERAD misfold sec Kar2p complex
   26 H2O + 26 ATP + YCR011C_M9 -> 26 H+ + 26 phosphate + 26 ADP + YCR011C_M9_misf  (endoplasmic reticulum)

1856. YCR011C M9 ERAD2B
   YCR011C_M9_misf -> YCR011C_M9_misf_G1  (endoplasmic reticulum)

1857. YCR011C_M9_ER demanosylation_s_ERAD3A_sec_Mns1p_complex
   5 H2O + YCR011C_M9_misf_G1 -> 5 D-mannose + YCR011C_M9_misf_G2  (endoplasmic reticulum)

1858. YCR011C_M9_ERNG_FL_NG_Htm1p_Pdi1P complex ER demanosylation
   5 H2O + YCR011C_M9_misf_G2 -> 5 D-mannose + YCR011C_M9_misf_G3  (endoplasmic reticulum)

1859. YCR011C M9 GPImisfoldII
   YCR011C_M9_misf_G3 -> YCR011C_M9_misf_G4  (endoplasmic reticulum)

1860. YCR011C_M9_Survaliancecplx formation of misfoled protein_Yos9p_Hrd3p_Hrd1p_Usa1p_Der1p
   YCR011C_M9_misf_G4 -> YCR011C_M9_misf_G5  (endoplasmic reticulum)

1861. YCR011C M9 cycle accumulation
   YCR011C_M9_misf -> YCR011C_M9_misf2  (endoplasmic reticulum)

1862. YCR011C M9 cycle accumulation sec acc kar2p complex
   260 H2O + 260 ATP + YCR011C_M9_misf2 -> 260 H+ + 260 phosphate + 260 ADP + YCR011C_M9_misfolding_acc  (endoplasmic reticulum)

1863. YCR037C_ERNG_NG_OSTC_complex ER N-glycosylation
   3 Glucose(3)Mannose(9)GlucoseNAc(2)-PP-dolichol + YCR037C -> 3 dolichyl phosphate + YCR037C_G3M9  (endoplasmic reticulum)

1864. YCR037C_ERNG_FLI_NG_Cwh41p_complex ER Glycan trimming I
   3 H2O + YCR037C_G3M9 -> 3 D-glucose + YCR037C_G2M9  (endoplasmic reticulum)

1865. YCR037C_ERNG_FLII_NG_Rot2p_complex ER Glycan trimming II
   3 H2O + YCR037C_G2M9 -> 3 D-glucose + YCR037C_G1M9  (endoplasmic reticulum)

1866. YCR037C_ERNG_FLIII_NG_Rot2p_complex ER Glycan trimming III
   3 H2O + YCR037C_G1M9 -> 3 D-glucose + YCR037C_M9  (endoplasmic reticulum)

1867. YCR037C_ERNG_FLIV_NG_Mns1p_complex ER demanosylation I
   3 H2O + YCR037C_M9 -> 3 D-mannose + YCR037C_M8  (endoplasmic reticulum)

1868. YCR037C_M8_COPII_TransM_ERGL1B_sec_Sec12p_Sar1p_Sec23p_Sec24p_Bet1p_Bos1p_complex Pre budding complex forming for soluble proteins
   H2O + GTP + YCR037C_M8 -> H+ + phosphate + GDP + YCR037C_M8_COP_coated  (endoplasmic reticulum)

1869. YCR037C M9 ERAD misfold sec Kar2p complex
   23 H2O + 23 ATP + YCR037C_M9 -> 23 H+ + 23 phosphate + 23 ADP + YCR037C_M9_misf  (endoplasmic reticulum)

1870. YCR037C M9 ERAD2B
   YCR037C_M9_misf -> YCR037C_M9_misf_G1  (endoplasmic reticulum)

1871. YCR037C_M9_ER demanosylation_s_ERAD3A_sec_Mns1p_complex
   3 H2O + YCR037C_M9_misf_G1 -> 3 D-mannose + YCR037C_M9_misf_G2  (endoplasmic reticulum)

1872. YCR037C_M9_ERNG_FL_NG_Htm1p_Pdi1P complex ER demanosylation
   3 H2O + YCR037C_M9_misf_G2 -> 3 D-mannose + YCR037C_M9_misf_G3  (endoplasmic reticulum)

1873. YCR037C M9 GPImisfoldII
   YCR037C_M9_misf_G3 -> YCR037C_M9_misf_G4  (endoplasmic reticulum)

1874. YCR037C_M9_Survaliancecplx formation of misfoled protein_Yos9p_Hrd3p_Hrd1p_Usa1p_Der1p
   YCR037C_M9_misf_G4 -> YCR037C_M9_misf_G5  (endoplasmic reticulum)

1875. YCR037C M9 cycle accumulation
   YCR037C_M9_misf -> YCR037C_M9_misf2  (endoplasmic reticulum)

1876. YCR037C M9 cycle accumulation sec acc kar2p complex
   230 H2O + 230 ATP + YCR037C_M9_misf2 -> 230 H+ + 230 phosphate + 230 ADP + YCR037C_M9_misfolding_acc  (endoplasmic reticulum)

1877. YCR068W_ERNG_NG_OSTC_complex ER N-glycosylation
   3 Glucose(3)Mannose(9)GlucoseNAc(2)-PP-dolichol + YCR068W -> 3 dolichyl phosphate + YCR068W_G3M9  (endoplasmic reticulum)

1878. YCR068W_ERNG_FLI_NG_Cwh41p_complex ER Glycan trimming I
   3 H2O + YCR068W_G3M9 -> 3 D-glucose + YCR068W_G2M9  (endoplasmic reticulum)

1879. YCR068W_ERNG_FLII_NG_Rot2p_complex ER Glycan trimming II
   3 H2O + YCR068W_G2M9 -> 3 D-glucose + YCR068W_G1M9  (endoplasmic reticulum)

1880. YCR068W_ERNG_FLIII_NG_Rot2p_complex ER Glycan trimming III
   3 H2O + YCR068W_G1M9 -> 3 D-glucose + YCR068W_M9  (endoplasmic reticulum)

1881. YCR068W_ERNG_FLIV_NG_Mns1p_complex ER demanosylation I
   3 H2O + YCR068W_M9 -> 3 D-mannose + YCR068W_M8  (endoplasmic reticulum)

1882. YCR068W_M8_COPII_TransM_ERGL1B_sec_Sec12p_Sar1p_Sec23p_Sec24p_Bet1p_Bos1p_complex Pre budding complex forming for soluble proteins
   H2O + GTP + YCR068W_M8 -> H+ + phosphate + GDP + YCR068W_M8_COP_coated  (endoplasmic reticulum)

1883. YCR068W M9 ERAD misfold sec Kar2p complex
   13 H2O + 13 ATP + YCR068W_M9 -> 13 H+ + 13 phosphate + 13 ADP + YCR068W_M9_misf  (endoplasmic reticulum)

1884. YCR068W M9 ERAD2B
   YCR068W_M9_misf -> YCR068W_M9_misf_G1  (endoplasmic reticulum)

1885. YCR068W_M9_ER demanosylation_s_ERAD3A_sec_Mns1p_complex
   3 H2O + YCR068W_M9_misf_G1 -> 3 D-mannose + YCR068W_M9_misf_G2  (endoplasmic reticulum)

1886. YCR068W_M9_ERNG_FL_NG_Htm1p_Pdi1P complex ER demanosylation
   3 H2O + YCR068W_M9_misf_G2 -> 3 D-mannose + YCR068W_M9_misf_G3  (endoplasmic reticulum)

1887. YCR068W M9 GPImisfoldII
   YCR068W_M9_misf_G3 -> YCR068W_M9_misf_G4  (endoplasmic reticulum)

1888. YCR068W M9 sec Cue1p Ubc6p Ubc7p Hrd1p Hrd3p Der1p complex
   YCR068W_M9_misf_G4 -> YCR068W_M9_misf_G5  (endoplasmic reticulum)

1889. YCR068W M9 ERADM2 sec Cue1p Ubc6p Ubc7p Doa10p complex
   YCR068W_M9_misf_G4 -> YCR068W_M9_misf_G5  (endoplasmic reticulum)

1890. YCR068W M9 cycle accumulation
   YCR068W_M9_misf -> YCR068W_M9_misf2  (endoplasmic reticulum)

1891. YCR068W M9 cycle accumulation sec acc kar2p complex
   130 H2O + 130 ATP + YCR068W_M9_misf2 -> 130 H+ + 130 phosphate + 130 ADP + YCR068W_M9_misfolding_acc  (endoplasmic reticulum)

1892. YCR075C_ERNG_NG_OSTC_complex ER N-glycosylation
   Glucose(3)Mannose(9)GlucoseNAc(2)-PP-dolichol + YCR075C -> dolichyl phosphate + YCR075C_G3M9  (endoplasmic reticulum)

1893. YCR075C_ERNG_FLI_NG_Cwh41p_complex ER Glycan trimming I
   H2O + YCR075C_G3M9 -> D-glucose + YCR075C_G2M9  (endoplasmic reticulum)

1894. YCR075C_ERNG_FLII_NG_Rot2p_complex ER Glycan trimming II
   H2O + YCR075C_G2M9 -> D-glucose + YCR075C_G1M9  (endoplasmic reticulum)

1895. YCR075C_ERNG_FLIII_NG_Rot2p_complex ER Glycan trimming III
   H2O + YCR075C_G1M9 -> D-glucose + YCR075C_M9  (endoplasmic reticulum)

1896. YCR075C_ERNG_FLIV_NG_Mns1p_complex ER demanosylation I
   H2O + YCR075C_M9 -> D-mannose + YCR075C_M8  (endoplasmic reticulum)

1897. YCR075C_M8_COPII_TransM_ERGL1B_sec_Sec12p_Sar1p_Sec23p_Sec24p_Bet1p_Bos1p_complex Pre budding complex forming for soluble proteins
   H2O + GTP + YCR075C_M8 -> H+ + phosphate + GDP + YCR075C_M8_COP_coated  (endoplasmic reticulum)

1898. YCR075C M9 ERAD misfold sec Kar2p complex
   7 H2O + 7 ATP + YCR075C_M9 -> 7 H+ + 7 phosphate + 7 ADP + YCR075C_M9_misf  (endoplasmic reticulum)

1899. YCR075C M9 ERAD2B
   YCR075C_M9_misf -> YCR075C_M9_misf_G1  (endoplasmic reticulum)

1900. YCR075C_M9_ER demanosylation_s_ERAD3A_sec_Mns1p_complex
   H2O + YCR075C_M9_misf_G1 -> D-mannose + YCR075C_M9_misf_G2  (endoplasmic reticulum)

1901. YCR075C_M9_ERNG_FL_NG_Htm1p_Pdi1P complex ER demanosylation
   H2O + YCR075C_M9_misf_G2 -> D-mannose + YCR075C_M9_misf_G3  (endoplasmic reticulum)